Porphyrin and chlorophyll metabolism in Saccharomyces cerevisiae S288C
Subsystem of The Consensus Genome-Scale Metabolic Model of Yeast (hongzhonglu/digital_cell_course), a genome-scale metabolic model of Saccharomyces cerevisiae S288C. It holds 13 reactions and 20 genes.

reaction | equation | compartment | EC | gene rule | PMID
r_0081: 5-aminolevulinate synthase | H+ + L-glycine + succinyl-CoA → 5-aminolevulinate + carbon dioxide + coenzyme A | mitochondrion | 2.3.1.37 | HEM1 | -
r_0935: porphobilinogen synthase | 2 5-aminolevulinate → H+ + 2 H2O + porphobilinogen | cytoplasm | 4.2.1.24 | HEM2 | -
r_0557: hydroxymethylbilane synthase | H2O + 4 porphobilinogen → 4 ammonium + preuroporphyrinogen | cytoplasm | 2.5.1.61 | HEM3 | -
r_1083: uroporphyrinogen-III synthase | preuroporphyrinogen → H2O + uroporphyrinogen III | cytoplasm | 4.2.1.75 | HEM4 | -
r_1081: uroporphyrinogen decarboxylase (uroporphyrinogen III) | 4 H+ + uroporphyrinogen III → 4 carbon dioxide + coproporphyrinogen III | cytoplasm | 4.1.1.37 | HEM12 | -
r_0304: coproporphyrinogen oxidase (O2 required) | coproporphyrinogen III + 2 H+ + oxygen → 2 carbon dioxide + 2 H2O + protoporphyrinogen | cytoplasm | 1.3.3.3 | HEM13 | -
r_0942: protoporphyrinogen oxidase | 3 oxygen + 2 protoporphyrinogen → 6 H2O + 2 protoporphyrin | mitochondrion | 1.3.3.4 | HEM14 | -
r_0436: ferrochelatase | iron(2+) + protoporphyrin → ferroheme b + 2 H+ | mitochondrion | 4.99.1.1 | HEM15 | -
r_0531: Heme O synthase | farnesyl diphosphate + ferroheme b + H2O → diphosphate + heme o | mitochondrion | 2.5.1.- | COX10 | 11788607
r_0530: heme O monooxygenase | heme o + NADH + oxygen → H2O + heme a + NAD | mitochondrion | 1.18.1.6 | COX15 or (ARH1 and YAH1) | 11788607
r_0998: sirohydrochlorin dehydrogenase | NAD + precorrin-2 → 2 H+ + NADH + sirohydrochlorin | cytoplasm | 1.3.1.76, 4.99.1.4 | MET8 | 11980703
r_0999: sirohydrochlorin ferrochetalase | iron(2+) + sirohydrochlorin → 2 H+ + siroheme | cytoplasm | 1.3.1.76, 4.99.1.4 | MET8 | 11980703
r_4275: Fe(II):NADP+ oxidoreductase | NADPH [cytoplasm] + 2 iron(3+) [extracellular] ⇌ H+ [cytoplasm] + 2 iron(2+) [cytoplasm] + NADP(+) [cytoplasm] | several | 1.16.1.7 | FRE8 or FRE2 or FRE1 or FRE4 or FRE7 or FRE3 or FRE5 | -

Genes: HEM1, HEM13, HEM15, COX15, ARH1, YAH1, COX10, HEM3, HEM2, HEM14, MET8, HEM12, HEM4, FRE8, FRE2, FRE1, FRE4, FRE7, FRE3, FRE5